Path2Models BMID000000142087: Nicotinate and nicotinamide metabolism
Organism: Bacillus thuringiensis serovar kurstaki str. HD73
16 reactions and 13 genes.
The model assigns no subsystems; reactions are grouped by the KEGG pathway of their KEGG reaction, so a group may be only a fragment of its pathway. Arrows are two-way because the pipeline did not curate directions.

- H(+) + hydrogen peroxide + Iminoaspartate <=> dioxygen + L-aspartate(1-) in the intracellular. L-aspartate:oxygen oxidoreductase (EC 1.4.3.16), encoded by HD73_4738.
- H(+) + H(+) + Iminoaspartate + NADPH <=> L-aspartate(1-) + NADP(+) in the intracellular. L-aspartate:NADP+ oxidoreductase (deaminating) (EC 1.4.1.21), encoded by HD73_4738.
- H(+) + H(+) + NADH(2-) + Iminoaspartate <=> L-aspartate(1-) + NAD(+) in the intracellular. L-aspartate:NAD+ oxidoreductase (deaminating) (EC 1.4.1.21), encoded by HD73_4738.
- H(+) + diphosphate(3-) + AMP + NAD(+) <=> NH4(+) + ATP + deamido-NAD(2-) in the intracellular. deamido-NAD+:ammonia ligase (AMP-forming) (EC 6.3.1.5, 6.3.5.1), encoded by HD73_2164.
- H(+) + nicotinate beta-D-ribonucleotide + ATP <=> diphosphate(3-) + deamido-NAD(2-) in the intracellular. ATP:nicotinamide-nucleotide adenylyltransferase (EC 2.7.7.1, 2.7.7.18), encoded by HD73_4638.
- H2O + ATP + deamido-NAD(2-) + L-glutamine zwitterion <=> H(+) + diphosphate(3-) + AMP + NAD(+) + L-glutamate in the intracellular. Deamido-NAD+:L-glutamine amido-ligase (AMP-forming) (EC 6.3.1.5, 6.3.5.1), encoded by HD73_2164.
- H(+) + ATP + beta-nicotinamide D-ribonucleotide <=> diphosphate(3-) + NAD(+) in the intracellular. ATP:nicotinamide-nucleotide adenylyltransferase (EC 2.7.7.1, 2.7.7.18), encoded by HD73_4638.
- H(+) + NADP(+) + ADP <=> ATP + NAD(+) in the intracellular. ATP:NAD+ 2'-phosphotransferase (EC 2.7.1.23), encoded by HD73_1430 or HD73_4940.
- NADPH + NAD(+) <=> NADH(2-) + NADP(+) in the intracellular. NADPH:NAD+ oxidoreductase (EC 1.6.1.1, 1.6.1.2), encoded by HD73_1430 or HD73_4940.
- 2 H(+) + 5-phosphoribosyl diphosphate + quinolinate(2-) <=> diphosphate(3-) + CO(2) + nicotinate beta-D-ribonucleotide in the intracellular. Nicotinate-nucleotide:pyrophosphate phosphoribosyltransferase (carboxylating) (EC 2.4.2.19), encoded by HD73_4737.
- nicotinate beta-D-ribonucleotide + H2O <=> beta-D-ribosylnicotinate + phosphate in the intracellular. Nicotinate D-ribonucleotide phosphohydrolase (EC 3.1.3.5), encoded by HD73_2848 or HD73_4401.
- H(+) + nicotinate + alpha-D-ribose 1-phosphate(2-) <=> beta-D-ribosylnicotinate + phosphate in the intracellular. Nicotinate D-ribonucleoside:orthophosphate ribosyltransferase (EC 2.4.2.1), encoded by HD73_1692 or HD73_4386.
- H(+) + nicotinate + 5-phosphoribosyl diphosphate <=> diphosphate(3-) + nicotinate beta-D-ribonucleotide in the intracellular. Nicotinate D-ribonucleotide:diphosphate phosphoribosyltransferase (EC 2.4.2.11), encoded by HD73_0670 or HD73_4997.
- Iminoaspartate + glycerone phosphate <=> 2 H2O + quinolinate(2-) + phosphate in the intracellular. glycerone phosphate:iminosuccinate alkyltransferase (cyclizing) (EC 2.5.1.72), encoded by HD73_4736.
- H2O + beta-nicotinamide D-ribonucleotide <=> beta-nicotinamide D-riboside + phosphate in the intracellular. Nicotinamide ribonucleotide phosphohydrolase (EC 3.1.3.5), encoded by HD73_2848 or HD73_4401.
- H(+) + nicotinamide + alpha-D-ribose 1-phosphate(2-) <=> beta-nicotinamide D-riboside + phosphate in the intracellular. N-Ribosylnicotinamide:orthophosphate ribosyltransferase (EC 2.4.2.1), encoded by HD73_1692 or HD73_4386.